Transport, periplasmatic in Bacteroides vulgatus ERR2221267 (part 2 of 2)
Subsystem of AGORA2 Bacteroides vulgatus ERR2221267, a genome-scale metabolic model of Bacteroides vulgatus ERR2221267, version 2.01. It holds 233 reactions.

reaction | equation | compartment | EC | gene rule | PMID
GNCORE2tex: GlcNAc-alpha-1,4-Core 2 diffusion extracellular to periplasm | GlcNAc-alpha-1,4-Core 2 [extracellular space] ⇌ GlcNAc-alpha-1,4-Core 2 [periplasm] | several | - | - | -
H2Otex: Water diffusion extracellular to periplasm | H2O [extracellular space] ⇌ H2O [periplasm] | several | - | - | -
H2Otpp: H2O Transport via Diffusion, periplasmatic | H2O [periplasm] ⇌ H2O [cytosol] | several | - | - | -
H2Stex: Hydrogen sulfide diffusion extracellular to periplasm | Hydrogen sulfide [extracellular space] ⇌ Hydrogen sulfide [periplasm] | several | - | - | -
H2Stpp: h2s transport (diffusion), periplasmatic | Hydrogen sulfide [periplasm] ⇌ Hydrogen sulfide [cytosol] | several | - | - | -
H2tdpp: hydrogen transport, periplasmatic | Hydrogen [cytosol] ⇌ Hydrogen [periplasm] | several | - | - | -
H2tex: Hydrogen diffusion extracellular to periplasm | Hydrogen [extracellular space] ⇌ Hydrogen [periplasm] | several | - | - | -
HG2abcpp: Mercury (Hg+2) ABC transporter, periplasmatic | ATP [cytosol] + H2O [cytosol] + Hg2+ [cytosol] → ADP [cytosol] + H+ [cytosol] + Hg2+ [periplasm] + phosphate [cytosol] | several | - | - | -
HG2tex: Hg2+ diffusion extracellular to periplasm | Hg2+ [extracellular space] ⇌ Hg2+ [periplasm] | several | - | - | -
Htex: proton diffusion extracellular to periplasm | H+ [extracellular space] ⇌ H+ [periplasm] | several | - | - | -
INULINtex: Chicory inulin, 30 monosaccharide units (29 fru, 1 glc) on average diffusion extracellular to periplasm | Chicory inulin [extracellular space] ⇌ Chicory inulin [periplasm] | several | - | - | -
ISOBUTtex: Isobutyrate, 2-Methylpropanoate diffusion extracellular to periplasm | Isobutyrate, 2-Methylpropanoate [extracellular space] ⇌ Isobutyrate, 2-Methylpropanoate [periplasm] | several | - | - | -
ISOBUTt2rpp: Isobutyrate transport via proton symport, periplasmatic | H+ [periplasm] + Isobutyrate, 2-Methylpropanoate [periplasm] ⇌ H+ [cytosol] + Isobutyrate, 2-Methylpropanoate [cytosol] | several | - | - | -
ISOCAPRtex: Isocaproate diffusion extracellular to periplasm | Isocaproate [extracellular space] ⇌ Isocaproate [periplasm] | several | - | - | -
ISOCAPRt2rpp: Isocaproate transport via proton symport, periplasmatic | H+ [periplasm] + Isocaproate [periplasm] ⇌ H+ [cytosol] + Isocaproate [cytosol] | several | - | - | -
ISOVALtex: Isovalerate, 3-Methylbutanoate diffusion extracellular to periplasm | Isovalerate, 3-Methylbutanoate [extracellular space] ⇌ Isovalerate, 3-Methylbutanoate [periplasm] | several | - | - | -
ISOVALt2rpp: Isovalerate transport via proton symport, periplasmatic | H+ [periplasm] + Isovalerate, 3-Methylbutanoate [periplasm] ⇌ H+ [cytosol] + Isovalerate, 3-Methylbutanoate [cytosol] | several | - | - | -
KESTOPTtex: Kestopentaose (4 fru, 1 glc inulin-type fructo-oligosaccharide) diffusion extracellular to periplasm | Kestopentaose (4 fru, 1 glc inulin-type fructo-oligosaccharide) [extracellular space] ⇌ Kestopentaose (4 fru, 1 glc inulin-type fructo-oligosaccharide) [periplasm] | several | - | - | -
KESTOTTRtex: Kestotetraose (3 fru, 1 glc inulin-type fructo-oligosaccharide) diffusion extracellular to periplasm | Kestotetraose (3 fru, 1 glc inulin-type fructo-oligosaccharide) [extracellular space] ⇌ Kestotetraose (3 fru, 1 glc inulin-type fructo-oligosaccharide) [periplasm] | several | - | - | -
KESTOtex: Kestose (2 fru, 1 glc inulin-type fructo-oligosaccharide) diffusion extracellular to periplasm | Kestose (2 fru, 1 glc inulin-type fructo-oligosaccharide) [extracellular space] ⇌ Kestose (2 fru, 1 glc inulin-type fructo-oligosaccharide) [periplasm] | several | - | - | -
Ktex: potassium diffusion extracellular to periplasm | potassium [extracellular space] ⇌ potassium [periplasm] | several | - | - | -
Kt1rpp: potassium transport via uniport reversible (facilitated diffusion), periplasmatic | potassium [periplasm] ⇌ potassium [cytosol] | several | - | - | -
Kt3pp: potassium proton antiporter irreversible, periplasmatic | H+ [periplasm] + potassium [cytosol] → H+ [cytosol] + potassium [periplasm] | several | - | - | -
LAC_Dtex: D-lactate diffusion extracellular to periplasm | D-lactate [extracellular space] ⇌ D-lactate [periplasm] | several | - | - | -
D_LACt2pp: D-Lactate Transport via Proton Symport, periplasmatic | H+ [periplasm] + D-lactate [periplasm] ⇌ H+ [cytosol] + D-lactate [cytosol] | several | - | - | -
LAC_Ltex: L-lactate diffusion extracellular to periplasm | L-lactate [extracellular space] ⇌ L-lactate [periplasm] | several | - | - | -
L_LACt2rpp: L-Lactate Reversible Transport via Proton Symport, periplasmatic | H+ [periplasm] + L-lactate [periplasm] ⇌ H+ [cytosol] + L-lactate [cytosol] | several | - | - | -
LCTStex: Lactose diffusion extracellular to periplasm | Lactose [extracellular space] ⇌ Lactose [periplasm] | several | - | - | -
LCTSabcpp: lactose transport via ABC system (import), periplasmatic | ATP [cytosol] + H2O [cytosol] + Lactose [periplasm] → ADP [cytosol] + H+ [cytosol] + Lactose [cytosol] + phosphate [cytosol] | several | - | - | -
LEU_Ltex: L-leucine diffusion extracellular to periplasm | L-leucine [extracellular space] ⇌ L-leucine [periplasm] | several | - | - | -
LEUt2rpp: L-leucine reversible transport via proton symport, periplasmatic | H+ [periplasm] + L-leucine [periplasm] ⇌ H+ [cytosol] + L-leucine [cytosol] | several | - | - | -
MALTTRtex: maltotriose diffusion extracellular to periplasm | maltotriose [extracellular space] ⇌ maltotriose [periplasm] | several | - | - | -
MALTTRabcpp: Maltotriose transport via ABC system, periplasmatic | ATP [cytosol] + H2O [cytosol] + maltotriose [periplasm] → ADP [cytosol] + H+ [cytosol] + maltotriose [cytosol] + phosphate [cytosol] | several | 3.6.3 | - | -
MALTtex: Maltose diffusion extracellular to periplasm | Maltose [extracellular space] ⇌ Maltose [periplasm] | several | - | - | -
MALTabcpp: maltose transport via ABC system, periplasmatic | ATP [cytosol] + H2O [cytosol] + Maltose [periplasm] → ADP [cytosol] + H+ [cytosol] + Maltose [cytosol] + phosphate [cytosol] | several | 3.6.3.19 | - | -
MANTRtex: mannotriose (beta-1,4) diffusion extracellular to periplasm | mannotriose (beta-1,4) [extracellular space] ⇌ mannotriose (beta-1,4) [periplasm] | several | - | - | -
MANTRabcpp: mannotriose transport via ABC transporter, periplasmatic | ATP [cytosol] + H2O [cytosol] + mannotriose (beta-1,4) [periplasm] → ADP [cytosol] + H+ [cytosol] + mannotriose (beta-1,4) [cytosol] + phosphate [cytosol] | several | - | - | -
MANtex: D-Mannose diffusion extracellular to periplasm | D-Mannose [extracellular space] ⇌ D-Mannose [periplasm] | several | - | - | -
MANabcpp: mannose transport via ABC transporter, periplasmatic | ATP [cytosol] + H2O [cytosol] + D-Mannose [periplasm] → ADP [cytosol] + H+ [cytosol] + D-Mannose [cytosol] + phosphate [cytosol] | several | - | - | -
MELIBtex: Melibiose diffusion extracellular to periplasm | Melibiose [extracellular space] ⇌ Melibiose [periplasm] | several | - | - | -
MELIBabcpp: melibiose transport via ABC system (import), periplasmatic | ATP [cytosol] + H2O [cytosol] + Melibiose [periplasm] → ADP [cytosol] + H+ [cytosol] + Melibiose [cytosol] + phosphate [cytosol] | several | - | - | -
MET_Ltex: L-methionine diffusion extracellular to periplasm | L-methionine [extracellular space] ⇌ L-methionine [periplasm] | several | - | - | -
MG2tex: magnesium diffusion extracellular to periplasm | magnesium [extracellular space] ⇌ magnesium [periplasm] | several | - | - | -
MG2abcpp: magnesium transport via ABC system, periplasmatic | ATP [cytosol] + H2O [cytosol] + magnesium [periplasm] → ADP [cytosol] + H+ [cytosol] + magnesium [cytosol] + phosphate [cytosol] | several | - | - | -
MGt5pp: magnesium transport in/out via permease (no H+), periplasmatic | magnesium [cytosol] ⇌ magnesium [periplasm] | several | - | - | -
MK8tpp: Menaquinone Secretion/ Uptake (Menaquinone 8), periplasmatic | Menaquinone 8 [cytosol] ⇌ Menaquinone 8 [periplasm] | several | - | - | -
MQN8tex: Menaquinone 8 diffusion extracellular to periplasm | Menaquinone 8 [extracellular space] ⇌ Menaquinone 8 [periplasm] | several | - | - | -
MN2tex: Mn2+ diffusion extracellular to periplasm | Mn2+ [extracellular space] ⇌ Mn2+ [periplasm] | several | - | - | -
MNt2pp: manganese transport in via proton symport, periplasmatic | H+ [periplasm] + Mn2+ [periplasm] → H+ [cytosol] + Mn2+ [cytosol] | several | - | - | -
MQN7tepp: Menaquinone 7 secretion, periplasmatic | Menaquinone 7 [cytosol] → Menaquinone 7 [periplasm] | several | - | - | -
MQN7tex: Menaquinone 7 diffusion extracellular to periplasm | Menaquinone 7 [extracellular space] ⇌ Menaquinone 7 [periplasm] | several | - | - | -
NA1tex: Sodium diffusion extracellular to periplasm | Sodium [extracellular space] ⇌ Sodium [periplasm] | several | - | - | -
NAt3_1pp: Sodium Proton Antiporter (H:Na Is 1:1), periplasmatic | H+ [periplasm] + Sodium [cytosol] ⇌ H+ [cytosol] + Sodium [periplasm] | several | - | - | -
NH4tbpp: Transport of Ammonium ion, periplasmatic | Ammonium [periplasm] ⇌ Ammonium [cytosol] | several | - | - | -
NH4tex: Ammonium diffusion extracellular to periplasm | Ammonium [extracellular space] ⇌ Ammonium [periplasm] | several | - | - | -
O2t5ipp: O2 transport in via diffusion, periplasmatic | O2 [periplasm] → O2 [cytosol] | several | - | - | -
O2tex: O2 diffusion extracellular to periplasm | O2 [extracellular space] ⇌ O2 [periplasm] | several | - | - | -
PBtex: Lead diffusion extracellular to periplasm | Lead [extracellular space] ⇌ Lead [periplasm] | several | - | - | -
PBtpp: Lead (Pb+2) ABC transporter, periplasmatic | ATP [cytosol] + H2O [cytosol] + Lead [cytosol] → ADP [cytosol] + H+ [cytosol] + Lead [periplasm] + phosphate [cytosol] | several | - | - | -
PHEMEtex: Protoheme diffusion extracellular to periplasm | Protoheme [extracellular space] ⇌ Protoheme [periplasm] | several | - | - | -
HEMEtipp: Heme transport via ABC system, periplasmatic | ATP [cytosol] + H2O [cytosol] + Protoheme [periplasm] → ADP [cytosol] + H+ [cytosol] + Protoheme [cytosol] + phosphate [cytosol] | several | - | - | -
PIabcpp: phosphate transport via ABC system, periplasmatic | ATP [cytosol] + H2O [cytosol] + phosphate [periplasm] → ADP [cytosol] + H+ [cytosol] + 2 phosphate [cytosol] | several | - | - | -
PIt6bipp: PIt6b irreversible, periplasmatic | H+ [periplasm] + phosphate [periplasm] → H+ [cytosol] + phosphate [cytosol] | several | - | - | -
PIt7irpp: PIt7ir, periplasmatic | 3 Sodium [periplasm] + phosphate [periplasm] → 3 Sodium [cytosol] + phosphate [cytosol] | several | - | - | -
PItex: hydrogenphosphate diffusion extracellular to periplasm | phosphate [extracellular space] ⇌ phosphate [periplasm] | several | - | - | -
PPAt2rpp: Propionate transport via proton symport reversible, periplasmatic | H+ [cytosol] + Propionate [cytosol] ⇌ H+ [periplasm] + Propionate [periplasm] | several | - | - | -
PPAtex: propionate diffusion extracellular to periplasm | Propionate [extracellular space] ⇌ Propionate [periplasm] | several | - | - | -
PPIt2epp: Diphosphate export via proton symport, periplasmatic | H+ [cytosol] + Diphosphate [cytosol] → H+ [periplasm] + Diphosphate [periplasm] | several | - | - | -
PPItex: Diphosphate diffusion extracellular to periplasm | Diphosphate [extracellular space] ⇌ Diphosphate [periplasm] | several | - | - | -
PRO_Ltex: L-proline diffusion extracellular to periplasm | L-proline [extracellular space] ⇌ L-proline [periplasm] | several | - | - | -
PROabcpp: L-proline transport via ABC system, periplasmatic | ATP [cytosol] + H2O [cytosol] + L-proline [periplasm] → ADP [cytosol] + H+ [cytosol] + phosphate [cytosol] + L-proline [cytosol] | several | - | - | -
PTRCtex: Putrescine diffusion extracellular to periplasm | Putrescine [extracellular space] ⇌ Putrescine [periplasm] | several | - | - | -
PTRCabcpp: Putrescine-ABC transport, periplasmatic | ATP [cytosol] + H2O [cytosol] + Putrescine [periplasm] → ADP [cytosol] + H+ [cytosol] + phosphate [cytosol] + Putrescine [cytosol] | several | 3.6.3.31 | - | -
PYRtex: pyruvate diffusion extracellular to periplasm | Pyruvate [extracellular space] ⇌ Pyruvate [periplasm] | several | - | - | -
RAFFINtex: Raffinose diffusion extracellular to periplasm | Raffinose [extracellular space] ⇌ Raffinose [periplasm] | several | - | - | -
RAFFabcpp: raffinose transport via ABC system (import), periplasmatic | ATP [cytosol] + H2O [cytosol] + Raffinose [periplasm] → ADP [cytosol] + H+ [cytosol] + phosphate [cytosol] + Raffinose [cytosol] | several | - | - | -
RIBFLVtex: Riboflavin diffusion extracellular to periplasm | Riboflavin [extracellular space] ⇌ Riboflavin [periplasm] | several | - | - | -
RIBFLVt2rpp: riboflavin transport in via proton symport reversible, periplasmatic | H+ [periplasm] + Riboflavin [periplasm] ⇌ H+ [cytosol] + Riboflavin [cytosol] | several | - | - | -
RMNtex: L-Rhamnose diffusion extracellular to periplasm | L-Rhamnose [extracellular space] ⇌ L-Rhamnose [periplasm] | several | - | - | -
RMNt2pp: L-rhamnose transport via proton symport, periplasmatic | H+ [periplasm] + L-Rhamnose [periplasm] ⇌ H+ [cytosol] + L-Rhamnose [cytosol] | several | - | - | -
SER_Ltex: L-serine diffusion extracellular to periplasm | L-serine [extracellular space] ⇌ L-serine [periplasm] | several | - | - | -
SERt2rpp: L-serine reversible transport via proton symport, periplasmatic | H+ [periplasm] + L-serine [periplasm] ⇌ H+ [cytosol] + L-serine [cytosol] | several | - | - | -
SER_THRtex: protein-linked serine or threonine residue (O-glycosylation site) diffusion extracellular to periplasm | protein-linked serine or threonine residue (O-glycosylation site) [extracellular space] ⇌ protein-linked serine or threonine residue (O-glycosylation site) [periplasm] | several | - | - | -
SO4tex: sulfate diffusion extracellular to periplasm | sulfate [extracellular space] ⇌ sulfate [periplasm] | several | - | - | -
SO4t2pp: sulfate transport in via proton symport, periplasmatic | H+ [periplasm] + sulfate [periplasm] ⇌ H+ [cytosol] + sulfate [cytosol] | several | - | - | -
SPMDtex: Spermidine diffusion extracellular to periplasm | Spermidine [extracellular space] ⇌ Spermidine [periplasm] | several | - | - | -
SPMDabcpp: spermidine transport via ABC system, periplasmatic | ATP [cytosol] + H2O [cytosol] + Spermidine [periplasm] → ADP [cytosol] + H+ [cytosol] + phosphate [cytosol] + Spermidine [cytosol] | several | 3.6.3.31 | - | -
STN_ANTIGENtex: sialyl-Tn antigen diffusion extracellular to periplasm | sialyl-Tn antigen [extracellular space] ⇌ sialyl-Tn antigen [periplasm] | several | - | - | -
STYStex: Stachyose diffusion extracellular to periplasm | Stachyose [extracellular space] ⇌ Stachyose [periplasm] | several | - | - | -
STYSabcpp: stachyose transport via ABC system (import), periplasmatic | ATP [cytosol] + H2O [cytosol] + Stachyose [periplasm] → ADP [cytosol] + H+ [cytosol] + phosphate [cytosol] + Stachyose [cytosol] | several | - | - | -
ST_ANTIGENtex: sialyl-T antigen diffusion extracellular to periplasm | sialyl-T antigen [extracellular space] ⇌ sialyl-T antigen [periplasm] | several | - | - | -
SUCCtex: Succinate diffusion extracellular to periplasm | Succinate [extracellular space] ⇌ Succinate [periplasm] | several | - | - | -
SUCCt2rpp: succinate transport via proton symport, periplasmatic | H+ [periplasm] + Succinate [periplasm] ⇌ H+ [cytosol] + Succinate [cytosol] | several | - | - | -
SUCRtex: Sucrose diffusion extracellular to periplasm | Sucrose [extracellular space] ⇌ Sucrose [periplasm] | several | - | - | -
SUCRt2pp: sucrose transport in via proton symport, periplasmatic | H+ [periplasm] + Sucrose [periplasm] → H+ [cytosol] + Sucrose [cytosol] | several | - | - | -
TN_ANTIGENtex: Tn antigen diffusion extracellular to periplasm | Tn antigen [extracellular space] ⇌ Tn antigen [periplasm] | several | - | - | -
TSULtex: thiosulfate(2-) diffusion extracellular to periplasm | thiosulfate(2-) [extracellular space] ⇌ thiosulfate(2-) [periplasm] | several | - | - | -
TSULabcpp: thiosulfate transport via ABC system, periplasmatic | ATP [cytosol] + H2O [cytosol] + thiosulfate(2-) [periplasm] → ADP [cytosol] + H+ [cytosol] + phosphate [cytosol] + thiosulfate(2-) [cytosol] | several | 3.6.3.25 | - | -
TTDCAtex: tetradecanoate (n-C14:0) diffusion extracellular to periplasm | tetradecanoate (n-C14:0) [extracellular space] ⇌ tetradecanoate (n-C14:0) [periplasm] | several | - | - | -
TTDCAt2pp: Tetradecanoate transport via proton symport, periplasmatic | H+ [periplasm] + tetradecanoate (n-C14:0) [periplasm] → H+ [cytosol] + tetradecanoate (n-C14:0) [cytosol] | several | - | - | -
TYR_GGNtex: Tyr-194 of apo-glycogenin protein (primer for glycogen synthesis) diffusion extracellular to periplasm | Tyr-194 of apo-glycogenin protein (primer for glycogen synthesis) [extracellular space] ⇌ Tyr-194 of apo-glycogenin protein (primer for glycogen synthesis) [periplasm] | several | - | - | -
T_ANTIGENtex: T antigen (core 1) diffusion extracellular to periplasm | T antigen (core 1) [extracellular space] ⇌ T antigen (core 1) [periplasm] | several | - | - | -
UREAtex: Urea diffusion extracellular to periplasm | Urea [extracellular space] ⇌ Urea [periplasm] | several | - | - | -
VAL_Ltex: L-valine diffusion extracellular to periplasm | L-valine [extracellular space] ⇌ L-valine [periplasm] | several | - | - | -
VALt2rpp: L-valine reversible transport via proton symport, periplasmatic | H+ [periplasm] + L-valine [periplasm] ⇌ H+ [cytosol] + L-valine [cytosol] | several | - | - | -
XANtex: Xanthine diffusion extracellular to periplasm | Xanthine [extracellular space] ⇌ Xanthine [periplasm] | several | - | - | -
XANt2pp: xanthine transport in via proton symport, periplasmatic | H+ [periplasm] + Xanthine [periplasm] → H+ [cytosol] + Xanthine [cytosol] | several | - | - | -
XTSNtex: xanthosine diffusion extracellular to periplasm | xanthosine [extracellular space] ⇌ xanthosine [periplasm] | several | - | - | -
XTSNt2rpp: Xanthosine transport via proton symport (periplasm), periplasmatic | H+ [periplasm] + xanthosine [periplasm] ⇌ H+ [cytosol] + xanthosine [cytosol] | several | - | - | -
XYLOTTRtex: Xylooligosaccharide, xylotetraose diffusion extracellular to periplasm | Xylooligosaccharide, xylotetraose [extracellular space] ⇌ Xylooligosaccharide, xylotetraose [periplasm] | several | - | - | -
XYLOTTRabcpp: Xylotetraose transport via ABC system, periplasmatic | ATP [cytosol] + H2O [cytosol] + Xylooligosaccharide, xylotetraose [periplasm] → ADP [cytosol] + H+ [cytosol] + phosphate [cytosol] + Xylooligosaccharide, xylotetraose [cytosol] | several | - | - | -
XYL_Dtex: aldehydo-D-xylose diffusion extracellular to periplasm | aldehydo-D-xylose [extracellular space] ⇌ aldehydo-D-xylose [periplasm] | several | - | - | -
XYLabcpp: D-xylose transport via ABC system, periplasmatic | ATP [cytosol] + H2O [cytosol] + aldehydo-D-xylose [periplasm] → ADP [cytosol] + H+ [cytosol] + phosphate [cytosol] + aldehydo-D-xylose [cytosol] | several | - | - | -
XYLtpp: D-Xylose Reversible Transport, periplasmatic | aldehydo-D-xylose [periplasm] ⇌ aldehydo-D-xylose [cytosol] | several | - | - | -
ZN2tex: Zinc diffusion extracellular to periplasm | Zinc [extracellular space] ⇌ Zinc [periplasm] | several | - | - | -
ZNabcpp: zinc transport via ABC system, periplasmatic | ATP [cytosol] + H2O [cytosol] + Zinc [periplasm] → ADP [cytosol] + H+ [cytosol] + phosphate [cytosol] + Zinc [cytosol] | several | 3.6.3.5 | - | -